ATP-driven transport in an organism or community that the file does not name
Subsystem of SRR9275410.asm1 (Gibbons-Lab/2021_microbiome_course_data), a genome-scale metabolic model of an organism or community that the file does not name. It holds 12 reactions and 15 genes.
The model file names no subsystems; reactions are grouped by the subsystem or pathway that their identifiers have in BiGG, VMH, KEGG or MetaCyc, so a group may be only a fragment of its pathway.

1. L-arginine transport via ABC system (ARGabc), EC 3.6.3.21
   L-Arginine [extracellular space] + ATP [cytosol] + H2O [cytosol] -> ADP [cytosol] + L-Arginine [cytosol] + H+ [cytosol] + Phosphate [cytosol]
   Genes: k141_37_51 or k141_39_24 or k141_3_32 or k141_74_3 or (k141_37_51 and k141_74_4) or (k141_37_51 and k141_37_52 and k141_74_4)

2. L-asparagine transport via ABC system (ASNabc)
   L-Asparagine [extracellular space] + ATP [cytosol] + H2O [cytosol] -> ADP [cytosol] + L-Asparagine [cytosol] + H+ [cytosol] + Phosphate [cytosol]
   Genes: k141_37_51 or k141_39_24 or k141_3_32 or k141_74_3

3. Glycine transport via ABC system (GLYabc)
   ATP [cytosol] + Glycine [extracellular space] + H2O [cytosol] -> ADP [cytosol] + Glycine [cytosol] + H+ [cytosol] + Phosphate [cytosol]
   Genes: k141_37_51 or k141_39_24 or k141_3_32 or k141_74_3

4. L-lysine transport via ABC system (LYSabc), EC 3.6.3.21
   ATP [cytosol] + H2O [cytosol] + L-Lysine [extracellular space] -> ADP [cytosol] + H+ [cytosol] + L-Lysine [cytosol] + Phosphate [cytosol]
   Genes: k141_37_51 or k141_39_24 or k141_3_32 or k141_3_35 or k141_74_3

5. NAabc
   ATP [cytosol] + H2O [cytosol] + Sodium [extracellular space] -> ADP [cytosol] + H+ [cytosol] + Sodium [cytosol] + Phosphate [cytosol]
   Genes: k141_30_54 or k141_51_70

6. NO3abc
   ATP [cytosol] + H2O [cytosol] + Nitrate [extracellular space] -> ADP [cytosol] + H+ [cytosol] + Nitrate [cytosol] + Phosphate [cytosol]
   Genes: k141_3_59

7. PHEabc
   ATP [cytosol] + H2O [cytosol] + L-Phenylalanine [extracellular space] -> ADP [cytosol] + H+ [cytosol] + L-Phenylalanine [cytosol] + Phosphate [cytosol]
   Genes: k141_37_51 or k141_39_24 or k141_3_32 or k141_74_3

8. Raffinose transport via ABC system (import) (RAFFabc)
   ATP [cytosol] + H2O [cytosol] + Raffinose [extracellular space] -> ADP [cytosol] + H+ [cytosol] + Phosphate [cytosol] + Raffinose [cytosol]
   Genes: k141_14_130

9. L-serine transport via ABC system (SERabc)
   ATP [cytosol] + H2O [cytosol] + L-Serine [extracellular space] -> ADP [cytosol] + H+ [cytosol] + Phosphate [cytosol] + L-Serine [cytosol]
   Genes: k141_37_51 or k141_39_24 or k141_3_32 or k141_74_3

10. L-threonine transport via ABC system (THRabc)
   ATP [cytosol] + H2O [cytosol] + L-Threonine [extracellular space] -> ADP [cytosol] + H+ [cytosol] + Phosphate [cytosol] + L-Threonine [cytosol]
   Genes: k141_37_51 or k141_39_24 or k141_3_32 or k141_74_3 or (k141_14_44 and k141_14_45 and k141_14_46 and k141_14_47)

11. TRPabc
   ATP [cytosol] + H2O [cytosol] + L-Tryptophan [extracellular space] -> ADP [cytosol] + H+ [cytosol] + Phosphate [cytosol] + L-Tryptophan [cytosol]
   Genes: k141_37_51 or k141_39_24 or k141_3_32 or k141_74_3

12. TYRabc
   ATP [cytosol] + H2O [cytosol] + L-Tyrosine [extracellular space] -> ADP [cytosol] + H+ [cytosol] + Phosphate [cytosol] + L-Tyrosine [cytosol]
   Genes: k141_37_51 or k141_39_24 or k141_3_32 or k141_74_3